SRR9274948.asm1 (Gibbons-Lab/2021_microbiome_course_data): Lysine metabolism
Organism: an organism or community that the file does not name
3 reactions and 4 genes.
The model file names no subsystems; reactions are grouped by the subsystem or pathway that their identifiers have in BiGG, VMH, KEGG or MetaCyc, so a group may be only a fragment of its pathway.

- L 2 Aminoadipate 6 semialdehyde + H2O + NAD+ → L 2 Aminoadipate + 2 H+ + NADH in the cytosol. L-aminoadipate-semialdehyde dehydrogenase (NADH) (EC 1.2.1.31), no gene assigned.
- 2 Oxoadipate + L-Glutamate ⇌ L 2 Aminoadipate + 2-Oxoglutarate in the cytosol. 2 aminoadipate transaminase (EC 2.6.1.39), encoded by k141_11_51 or k141_20_16 or k141_40_12.
- ATP + CoA + Glutarate → ADP + Glutaryl-CoA mitochondria + Phosphate in the cytosol. Glutaryl-CoA synthetase (EC 6.2.1.6), encoded by k141_36_27.

Genes: k141_11_51, k141_20_16, k141_40_12, k141_36_27